Slividans (jrvalverde/adyn): Butanoate Metabolism
Organism: Streptomyces coelicolor A3(2)
3 reactions and 5 genes.

1. (R)-3-Hydroxybutanoate:NAD+ oxidoreductase (BDH), EC 1.1.1.30
   NAD+ + (R)-3-Hydroxybutanoate <-> H+ + NADH + Acetoacetate  (cytoplasm)
   Genes: SCO1012

2. Acetoacetyl-CoA:acetate CoA-transferase (AACOATi), EC 6.2.1.16
   CoA + ATP + Acetoacetate -> AMP + Diphosphate + Acetoacetyl-CoA  (cytoplasm)
   Genes: SCO1393

3. isobutyryl-CoA mutase (irreversible) (IBMi), EC 5.4.99.13
   Isobutyryl-CoA -> Butanoyl-CoA  (cytoplasm)
   Genes: SCO5415 and (SCO4800 or SCO6833)